EMBL GEMs Corynebacterium mastitidis DSM 44356: Glycolysis / Gluconeogenesis
Organism: Corynebacterium mastitidis DSM 44356
15 reactions and 21 genes.
The model file names no subsystems; reactions are grouped by the subsystem or pathway that their identifiers have in BiGG, VMH, KEGG or MetaCyc, so a group may be only a fragment of its pathway.

1. Enolase (ENO), EC 4.2.1.11
   D-Glycerate 2-phosphate <=> H2O + Phosphoenolpyruvate  (cytosol)
   Genes: eno [WP_018119032_1]

2. Pyruvate kinase (PYK), EC 2.7.1.40
   ADP + H+ + Phosphoenolpyruvate => ATP + Pyruvate  (cytosol)
   Genes: pyk [WP_051069219_1]

3. L-lactate dehydrogenase (LDH_L), EC 1.1.1.27
   L-Lactate + NAD+ <=> H+ + NADH + Pyruvate  (cytosol)
   Genes: B140_RS0102475 [WP_018117770_1]

4. Pyruvate dehydrogenase (PDH), EC 2.3.1.12
   CoA + NAD+ + Pyruvate => Acetyl-CoA + CO2 + NADH  (cytosol)
   Genes: aceE [WP_018117597_1] and sucB [WP_026165868_1] and lpdA [WP_026166211_1]

5. Fructose-bisphosphate aldolase (FBA), EC 4.1.2.13
   D-Fructose 1,6-bisphosphate <=> Dihydroxyacetone phosphate + Glyceraldehyde 3-phosphate  (cytosol)
   Genes: fbaA [WP_026165931_1]

6. Triose-phosphate isomerase (TPI), EC 5.3.1.1
   Dihydroxyacetone phosphate <=> Glyceraldehyde 3-phosphate  (cytosol)
   Genes: tpiA [WP_026166148_1]

7. Glyceraldehyde-3-phosphate dehydrogenase (GAPD), EC 1.2.1.59
   Glyceraldehyde 3-phosphate + NAD+ + Phosphate <=> 3-Phospho-D-glyceroyl phosphate + H+ + NADH  (cytosol)
   Genes: gap [WP_018118851_1]

8. Phosphoglycerate kinase (PGK), EC 2.7.2.3
   3-Phospho-D-glycerate + ATP <=> 3-Phospho-D-glyceroyl phosphate + ADP  (cytosol)
   Genes: B140_RS0108070 [WP_018118852_1]

9. Fructose-bisphosphatase (FBP), EC 3.1.3.11
   D-Fructose 1,6-bisphosphate + H2O => D-Fructose 6-phosphate + Phosphate  (cytosol)
   Genes: hisN [WP_018118544_1] or glpX [WP_040426369_1]

10. Glucose-6-phosphate isomerase (PGI), EC 5.3.1.9
   D-Glucose 6-phosphate <=> D-Fructose 6-phosphate  (cytosol)
   Genes: pgi [WP_018119136_1]

11. Glycine-cleavage complex (GCCc), EC 1.8.1.4
   NAD+ + Dihydrolipolprotein => H+ + NADH + Lipoylprotein  (cytosol)
   Genes: B140_RS0101115 [WP_018117507_1]

12. PEPCK re (PEPCK_re), EC 4.1.1.32
   GTP + Oxaloacetate => CO2 + GDP + Phosphoenolpyruvate  (cytosol)
   Genes: B140_RS0102745 [WP_018117821_1]

13. Phosphoglycerate mutase (PGM), EC 5.4.2.12
   D-Glycerate 2-phosphate <=> 3-Phospho-D-glycerate  (cytosol)
   Genes: B140_RS11465 [WP_018117322_1] or B140_RS0101960 [WP_018117670_1] or B140_RS0101515 [WP_026165872_1] or B140_RS0109955 [WP_026166216_1]

14. Glucose-6-phosphate phosphatase (G6PP), EC 3.1.3.9
   D-Glucose 6-phosphate + H2O => D-Glucose + Phosphate  (cytosol)
   Genes: B140_RS0109270 [WP_018119083_1]

15. Hexokinase (D-glucose:ATP) (HEX1), EC 2.7.1.2
   ATP + D-Glucose => ADP + D-Glucose 6-phosphate + H+  (cytosol)
   Genes: B140_RS0101285 [WP_018117541_1]

Genes: eno, fbaA, hisN, glpX, B140_RS0109270, gap, B140_RS0101115, B140_RS0101285, B140_RS0102475, aceE, sucB, lpdA, B140_RS0102745, pgi, B140_RS0108070, B140_RS11465, B140_RS0101960, B140_RS0101515, B140_RS0109955, pyk, tpiA